One subsystem of bin8.mdl (vicru93/Community-scale-metabolic-modelling-in-AD), a genome-scale metabolic model of an organism or community that the file does not name: 33 reactions and 19 genes.
The model file names no subsystems; reactions are grouped by the subsystem or pathway that their identifiers have in BiGG, VMH, KEGG or MetaCyc, so a group may be only a fragment of its pathway.

- (R)-3-Hydroxyoctanoyl-[acyl-carrier protein] ⇌ H2O + (2E)-Octenoyl-[acp] in the cytosol. (3R)-3-Hydroxybutanoyl-[acyl-carrier-protein] hydro-lyase (EC 4.2.1.61, 2.3.1.86, 4.2.1.58, 2.3.1.85, 4.2.1.59), encoded by bin8_SPAdes_re-assembly_contigs.fa_assembly.RAST.CDS.331_mRNA and bin8_SPAdes_re-assembly_contigs.fa_assembly.RAST.CDS.331.
- NADH + H+ + (2E)-Octenoyl-[acp] → NAD + Octanoyl-ACP in the cytosol. Octanoyl-[acyl-carrier protein]:malonyl-CoA C-acyltransferase(decarboxylating, oxoacyl- and enoyl-reducing) (EC 1.3.1.9, 2.3.1.86), encoded by bin8_SPAdes_re-assembly_contigs.fa_assembly.RAST.CDS.336 and bin8_SPAdes_re-assembly_contigs.fa_assembly.RAST.CDS.1495 and bin8_SPAdes_re-assembly_contigs.fa_assembly.RAST.CDS.430.
- Octanoyl-ACP + Malonyl-acyl-carrierprotein- → CO2 + 3-oxodecanoyl-acp + ACP in the cytosol. Octanoyl-[acyl-carrier protein]:malonyl-[acyl-carrier-protein] C-acyltransferase (decarboxylating) (EC 2.3.1.179, 2.3.1.180, 2.3.1.86, 2.3.1.41, 2.3.1.85), encoded by (bin8_SPAdes_re-assembly_contigs.fa_assembly.RAST.CDS.1497_mRNA and bin8_SPAdes_re-assembly_contigs.fa_assembly.RAST.CDS.1497) or (bin8_SPAdes_re-assembly_contigs.fa_assembly.RAST.CDS.333_mRNA and bin8_SPAdes_re-assembly_contigs.fa_assembly.RAST.CDS.333) or bin8_SPAdes_re-assembly_contigs.fa_assembly.RAST.CDS.1380.
- NADP + (R)-3-Hydroxydecanoyl-[acyl-carrier protein] ⇌ NADPH + H+ + 3-oxodecanoyl-acp in the cytosol. (3R)-3-Hydroxydecanoyl-[acyl-carrier-protein]:NADP+ oxidoreductase (EC 1.1.1.100, 2.3.1.85, 2.3.1.86), encoded by bin8_SPAdes_re-assembly_contigs.fa_assembly.RAST.CDS.334.
- H+ + Malonyl-CoA + ACP ⇌ CoA + Malonyl-acyl-carrierprotein- in the cytosol. Malonyl-CoA:[acyl-carrier-protein] S-malonyltransferase (EC 2.3.1.85, 2.3.1.39, 2.3.1.86), encoded by bin8_SPAdes_re-assembly_contigs.fa_assembly.RAST.CDS.1496 and bin8_SPAdes_re-assembly_contigs.fa_assembly.RAST.CDS.1496_mRNA.
- Butyryl-ACP + Malonyl-acyl-carrierprotein- → CO2 + 3-Oxohexanoyl-[acp] + ACP in the cytosol. butyryl-[acyl-carrier protein]:malonyl-[acyl-carrier-protein] C-acyltransferase (decarboxylating) (EC 2.3.1.179, 2.3.1.180, 2.3.1.86, 2.3.1.41, 2.3.1.85), encoded by (bin8_SPAdes_re-assembly_contigs.fa_assembly.RAST.CDS.1497_mRNA and bin8_SPAdes_re-assembly_contigs.fa_assembly.RAST.CDS.1497) or (bin8_SPAdes_re-assembly_contigs.fa_assembly.RAST.CDS.333_mRNA and bin8_SPAdes_re-assembly_contigs.fa_assembly.RAST.CDS.333) or bin8_SPAdes_re-assembly_contigs.fa_assembly.RAST.CDS.1380.
- NADP + D-3-Hydroxyhexanoyl-[acp] ⇌ NADPH + 3-Oxohexanoyl-[acp] in the cytosol. (3R)-3-Hydroxyhexanoyl-[acyl-carrier-protein]:NADP+ oxidoreductase (EC 1.1.1.100, 2.3.1.85, 2.3.1.86), encoded by bin8_SPAdes_re-assembly_contigs.fa_assembly.RAST.CDS.334.
- Acetyl-CoA + ACP ⇌ CoA + Acetyl-ACP in the cytosol. acetyl-CoA:[acyl-carrier-protein] S-acetyltransferase (EC 2.3.1.179, 2.3.1.180, 2.3.1.86, 2.3.1.38, 2.3.1.85), encoded by bin8_SPAdes_re-assembly_contigs.fa_assembly.RAST.CDS.1496 and bin8_SPAdes_re-assembly_contigs.fa_assembly.RAST.CDS.1496_mRNA.
- Malonyl-acyl-carrierprotein- + Acetyl-ACP → CO2 + Acetoacetyl-ACP + ACP in the cytosol. Acyl-[acyl-carrier-protein]:malonyl-[acyl-carrier-protein] C-acyltransferase (decarboxylating) (EC 2.3.1.179, 2.3.1.180, 2.3.1.86, 2.3.1.41, 2.3.1.85), encoded by (bin8_SPAdes_re-assembly_contigs.fa_assembly.RAST.CDS.1497_mRNA and bin8_SPAdes_re-assembly_contigs.fa_assembly.RAST.CDS.1497) or (bin8_SPAdes_re-assembly_contigs.fa_assembly.RAST.CDS.333_mRNA and bin8_SPAdes_re-assembly_contigs.fa_assembly.RAST.CDS.333) or bin8_SPAdes_re-assembly_contigs.fa_assembly.RAST.CDS.1380.
- NADP + (R)-3-Hydroxybutanoyl-[acyl-carrier protein] ⇌ NADPH + Acetoacetyl-ACP in the cytosol. (3R)-3-Hydroxybutanoyl-[acyl-carrier protein]:NADP+ oxidoreductase (EC 1.1.1.100, 2.3.1.85, 2.3.1.86), encoded by bin8_SPAdes_re-assembly_contigs.fa_assembly.RAST.CDS.334.
- H+ + Hexanoyl-ACP + Malonyl-acyl-carrierprotein- → CO2 + 3-oxooctanoyl-acp + ACP in the cytosol. hexanoyl-[acyl-carrier protein]:malonyl-[acyl-carrier-protein] C-acyltransferase (decarboxylating) (EC 2.3.1.179, 2.3.1.180, 2.3.1.86, 2.3.1.41, 2.3.1.85), encoded by (bin8_SPAdes_re-assembly_contigs.fa_assembly.RAST.CDS.1497_mRNA and bin8_SPAdes_re-assembly_contigs.fa_assembly.RAST.CDS.1497) or (bin8_SPAdes_re-assembly_contigs.fa_assembly.RAST.CDS.333_mRNA and bin8_SPAdes_re-assembly_contigs.fa_assembly.RAST.CDS.333) or bin8_SPAdes_re-assembly_contigs.fa_assembly.RAST.CDS.1380.
- NADP + (R)-3-Hydroxyoctanoyl-[acyl-carrier protein] ⇌ NADPH + H+ + 3-oxooctanoyl-acp in the cytosol. (3R)-3-Hydroxyoctanoyl-[acyl-carrier-protein]:NADP+ oxidoreductase (EC 1.1.1.100, 2.3.1.85, 2.3.1.86), encoded by bin8_SPAdes_re-assembly_contigs.fa_assembly.RAST.CDS.334.
- Acetyl-CoA + Malonyl-acyl-carrierprotein- → CoA + CO2 + Acetoacetyl-ACP in the cytosol. FabH (EC 2.3.1.180), encoded by bin8_SPAdes_re-assembly_contigs.fa_assembly.RAST.CDS.1497.
- Decanoyl-ACP + Malonyl-acyl-carrierprotein- → CO2 + 3-oxododecanoyl-acp + ACP in the cytosol. Decanoyl-[acyl-carrier protein]:malonyl-[acyl-carrier-protein] C-acyltransferase (decarboxylating) (EC 2.3.1.179, 2.3.1.180, 2.3.1.86, 2.3.1.41, 2.3.1.85), encoded by (bin8_SPAdes_re-assembly_contigs.fa_assembly.RAST.CDS.1497_mRNA and bin8_SPAdes_re-assembly_contigs.fa_assembly.RAST.CDS.1497) or (bin8_SPAdes_re-assembly_contigs.fa_assembly.RAST.CDS.333_mRNA and bin8_SPAdes_re-assembly_contigs.fa_assembly.RAST.CDS.333) or bin8_SPAdes_re-assembly_contigs.fa_assembly.RAST.CDS.1380.
- NADP + D-3-Hydroxydodecanoyl-[acp] ⇌ NADPH + 3-oxododecanoyl-acp in the cytosol. (3R)-3-Hydroxydodecanoyl-[acyl-carrier-protein]:NADP+ oxidoreductase (EC 1.1.1.100, 2.3.1.85, 2.3.1.86), encoded by bin8_SPAdes_re-assembly_contigs.fa_assembly.RAST.CDS.334.
- Dodecanoyl-ACP + Malonyl-acyl-carrierprotein- → CO2 + 3-oxotetradecanoyl-acp + ACP in the cytosol. dodecanoyl-[acyl-carrier-protein]:malonyl-[acyl-carrier-protein] C-acyltransferase (decarboxylating) (EC 2.3.1.179, 2.3.1.180, 2.3.1.86, 2.3.1.41, 2.3.1.85), encoded by (bin8_SPAdes_re-assembly_contigs.fa_assembly.RAST.CDS.1497_mRNA and bin8_SPAdes_re-assembly_contigs.fa_assembly.RAST.CDS.1497) or (bin8_SPAdes_re-assembly_contigs.fa_assembly.RAST.CDS.333_mRNA and bin8_SPAdes_re-assembly_contigs.fa_assembly.RAST.CDS.333) or bin8_SPAdes_re-assembly_contigs.fa_assembly.RAST.CDS.1380.
- NADP + HMA ⇌ NADPH + 3-oxotetradecanoyl-acp in the cytosol. (3R)-3-Hydroxytetradecanoyl-[acyl-carrier-protein]:NADP+ oxidoreductase (EC 1.1.1.100, 2.3.1.85, 2.3.1.86), encoded by bin8_SPAdes_re-assembly_contigs.fa_assembly.RAST.CDS.334.
- Myristoyl-ACP + Malonyl-acyl-carrierprotein- → CO2 + 3-oxohexadecanoyl-acp + ACP in the cytosol. Tetradecanoyl-[acyl-carrier protein]:malonyl-[acyl-carrier-protein] C-acyltransferase (decarboxylating) (EC 2.3.1.179, 2.3.1.180, 2.3.1.86, 2.3.1.41, 2.3.1.85), encoded by (bin8_SPAdes_re-assembly_contigs.fa_assembly.RAST.CDS.1497_mRNA and bin8_SPAdes_re-assembly_contigs.fa_assembly.RAST.CDS.1497) or (bin8_SPAdes_re-assembly_contigs.fa_assembly.RAST.CDS.333_mRNA and bin8_SPAdes_re-assembly_contigs.fa_assembly.RAST.CDS.333) or bin8_SPAdes_re-assembly_contigs.fa_assembly.RAST.CDS.1380.
- NADP + R-3-hydroxypalmitoyl-acyl-carrierprotein- ⇌ NADPH + 3-oxohexadecanoyl-acp in the cytosol. (3R)-3-Hydroxypalmitoyl-[acyl-carrier-protein]:NADP+ oxidoreductase (EC 1.1.1.100, 2.3.1.85, 2.3.1.86), encoded by bin8_SPAdes_re-assembly_contigs.fa_assembly.RAST.CDS.334.
- ATP + H2CO3 + Holo-[carboxylase] → ADP + Phosphate + H+ + Carboxybiotin-carboxyl-carrier protein in the cytosol. biotin-carboxyl-carrier-protein:carbon-dioxide ligase (ADP-forming) (EC 6.3.4.14), encoded by bin8_SPAdes_re-assembly_contigs.fa_assembly.RAST.CDS.330 and bin8_SPAdes_re-assembly_contigs.fa_assembly.RAST.CDS.330_mRNA.
- (R)-3-Hydroxybutanoyl-[acyl-carrier protein] ⇌ H2O + But-2-enoyl-[acyl-carrier protein] in the cytosol. (3R)-3-Hydroxybutanoyl-[acyl-carrier-protein] hydro-lyase (EC 4.2.1.58), encoded by bin8_SPAdes_re-assembly_contigs.fa_assembly.RAST.CDS.331_mRNA and bin8_SPAdes_re-assembly_contigs.fa_assembly.RAST.CDS.331.
- NADH + 2 H+ + But-2-enoyl-[acyl-carrier protein] → NAD + Butyryl-ACP in the cytosol. Butyryl-[acyl-carrier protein]:malonyl-CoA C-acyltransferase(decarboxylating, oxoacyl- and enoyl-reducing) (EC 1.3.1.9, 2.3.1.86), encoded by bin8_SPAdes_re-assembly_contigs.fa_assembly.RAST.CDS.336 and bin8_SPAdes_re-assembly_contigs.fa_assembly.RAST.CDS.1495 and bin8_SPAdes_re-assembly_contigs.fa_assembly.RAST.CDS.430.
- HMA ⇌ H2O + (2E)-Tetradecenoyl-[acp] in the cytosol. (3R)-3-Hydroxypalmitoyl-[acyl-carrier-protein] hydro-lyase (EC 2.3.1.86, 2.3.1.85, 4.2.1.61, 4.2.1.59), encoded by bin8_SPAdes_re-assembly_contigs.fa_assembly.RAST.CDS.331_mRNA and bin8_SPAdes_re-assembly_contigs.fa_assembly.RAST.CDS.331.
- NADH + 2 H+ + (2E)-Tetradecenoyl-[acp] → NAD + Myristoyl-ACP in the cytosol. Tetradecanoyl-[acyl-carrier protein]:malonyl-CoA C-acyltransferase(decarboxylating, oxoacyl- and enoyl-reducing) (EC 1.3.1.9, 2.3.1.86), encoded by bin8_SPAdes_re-assembly_contigs.fa_assembly.RAST.CDS.336 and bin8_SPAdes_re-assembly_contigs.fa_assembly.RAST.CDS.1495 and bin8_SPAdes_re-assembly_contigs.fa_assembly.RAST.CDS.430.
- D-3-Hydroxyhexanoyl-[acp] ⇌ H2O + (2E)-Hexenoyl-[acp] in the cytosol. (3R)-3-Hydroxybutanoyl-[acyl-carrier-protein] hydro-lyase (EC 4.2.1.58, 2.3.1.85, 4.2.1.59, 2.3.1.86), encoded by bin8_SPAdes_re-assembly_contigs.fa_assembly.RAST.CDS.331_mRNA and bin8_SPAdes_re-assembly_contigs.fa_assembly.RAST.CDS.331.
- NADH + H+ + (2E)-Hexenoyl-[acp] → NAD + Hexanoyl-ACP in the cytosol. Hexanoyl-[acyl-carrier protein]:malonyl-CoA C-acyltransferase(decarboxylating, oxoacyl- and enoyl-reducing) (EC 1.3.1.9, 2.3.1.86), encoded by bin8_SPAdes_re-assembly_contigs.fa_assembly.RAST.CDS.336 and bin8_SPAdes_re-assembly_contigs.fa_assembly.RAST.CDS.1495 and bin8_SPAdes_re-assembly_contigs.fa_assembly.RAST.CDS.430.
- D-3-Hydroxydodecanoyl-[acp] ⇌ H2O + (2E)-Dodecenoyl-[acp] in the cytosol. (3R)-3-Hydroxybutanoyl-[acyl-carrier-protein] hydro-lyase (EC 4.2.1.61, 2.3.1.86, 4.2.1.60, 4.2.1.58, 2.3.1.85, 4.2.1.59), encoded by bin8_SPAdes_re-assembly_contigs.fa_assembly.RAST.CDS.331_mRNA and bin8_SPAdes_re-assembly_contigs.fa_assembly.RAST.CDS.331.
- NADH + 2 H+ + (2E)-Dodecenoyl-[acp] → NAD + Dodecanoyl-ACP in the cytosol. Dodecanoyl-[acyl-carrier protein]:malonyl-CoA C-acyltransferase(decarboxylating, oxoacyl- and enoyl-reducing) (EC 1.3.1.9, 2.3.1.86), encoded by bin8_SPAdes_re-assembly_contigs.fa_assembly.RAST.CDS.336 and bin8_SPAdes_re-assembly_contigs.fa_assembly.RAST.CDS.1495 and bin8_SPAdes_re-assembly_contigs.fa_assembly.RAST.CDS.430.
- ATP + Acetyl-CoA + H2CO3 → ADP + Phosphate + H+ + Malonyl-CoA in the cytosol. Acetyl-CoA:carbon-dioxide ligase (ADP-forming) (EC 6.4.1.2), encoded by (bin8_SPAdes_re-assembly_contigs.fa_assembly.RAST.CDS.328 and bin8_SPAdes_re-assembly_contigs.fa_assembly.RAST.CDS.328_mRNA) or (bin8_SPAdes_re-assembly_contigs.fa_assembly.RAST.CDS.329_mRNA and bin8_SPAdes_re-assembly_contigs.fa_assembly.RAST.CDS.329).
- R-3-hydroxypalmitoyl-acyl-carrierprotein- ⇌ H2O + (2E)-Hexadecenoyl-[acp] in the cytosol. (3R)-3-Hydroxypalmitoyl-[acyl-carrier-protein] hydro-lyase (EC 2.3.1.85, 4.2.1.61, 2.3.1.86), encoded by bin8_SPAdes_re-assembly_contigs.fa_assembly.RAST.CDS.331_mRNA and bin8_SPAdes_re-assembly_contigs.fa_assembly.RAST.CDS.331.
- NADH + H+ + (2E)-Hexadecenoyl-[acp] → NAD + hexadecanoyl-acp in the cytosol. Hexadecanoyl-[acyl-carrier protein]:malonyl-CoA C-acyltransferase(decarboxylating, oxoacyl- and enoyl-reducing) (EC 1.3.1.9, 2.3.1.86), encoded by bin8_SPAdes_re-assembly_contigs.fa_assembly.RAST.CDS.336 and bin8_SPAdes_re-assembly_contigs.fa_assembly.RAST.CDS.1495 and bin8_SPAdes_re-assembly_contigs.fa_assembly.RAST.CDS.430.
- (R)-3-Hydroxydecanoyl-[acyl-carrier protein] ⇌ H2O + H+ + (2E)-Decenoyl-[acp] in the cytosol. (3R)-3-Hydroxybutanoyl-[acyl-carrier-protein] hydro-lyase (EC 4.2.1.61, 2.3.1.86, 4.2.1.60, 4.2.1.58, 2.3.1.85), encoded by bin8_SPAdes_re-assembly_contigs.fa_assembly.RAST.CDS.331_mRNA and bin8_SPAdes_re-assembly_contigs.fa_assembly.RAST.CDS.331.
- NADH + 2 H+ + (2E)-Decenoyl-[acp] → NAD + Decanoyl-ACP in the cytosol. Decanoyl-[acyl-carrier protein]:malonyl-CoA C-acyltransferase(decarboxylating, oxoacyl- and enoyl-reducing) (EC 1.3.1.9, 2.3.1.86), encoded by bin8_SPAdes_re-assembly_contigs.fa_assembly.RAST.CDS.336 and bin8_SPAdes_re-assembly_contigs.fa_assembly.RAST.CDS.1495 and bin8_SPAdes_re-assembly_contigs.fa_assembly.RAST.CDS.430.

Subsystem: Fatty acid biosynthesis